Pentose phosphate pathway - Streptococcus pneumoniae SPN994038 (serotype 3)
KEGG pathway spnm00030
Organism: Streptococcus pneumoniae SPN994038 (serotype 3) (Prokaryotes > Bacteria > Bacilli > Streptococcus)
Genes are placed on KEGG's reference pathway by orthology. The organism may not use every step.
Class: Metabolism > Carbohydrate metabolism

[Pentose phosphate pathway, oxidative phase, glucose-6P => ribulose-5P (module M00006, complete in this genome)]
(1) beta-D-Glucose 6-phosphate => D-Glucono-1,5-lactone 6-phosphate. beta-D-Glucose 6-phosphate + NADP+ <=> D-Glucono-1,5-lactone 6-phosphate + NADPH + H+ (R02736, EC 1.1.1.363, 1.1.1.49). Catalysed by glucose-6-phosphate 1-dehydrogenase: zwf (SPN994038_11010). Alternatively: beta-D-Glucose 6-phosphate + NAD+ <=> D-Glucono-1,5-lactone 6-phosphate + NADH + H+ (R10907, EC 1.1.1.363). Catalysed by glucose-6-phosphate 1-dehydrogenase: zwf.
(2) D-Glucono-1,5-lactone 6-phosphate => 6-Phospho-D-gluconate. D-Glucono-1,5-lactone 6-phosphate + H2O <=> 6-Phospho-D-gluconate (R02035, EC 3.1.1.31). Catalysed by 6-phosphogluconolactonase: SPN994038_13060.
(3) 6-Phospho-D-gluconate => D-Ribulose 5-phosphate. 6-Phospho-D-gluconate + NADP+ <=> D-Ribulose 5-phosphate + CO2 + NADPH + H+ (R01528, EC 1.1.1.44). Catalysed by 6-phosphogluconate dehydrogenase: gnd (SPN994038_03650). Alternatively: 6-Phospho-D-gluconate + NAD+ <=> D-Ribulose 5-phosphate + CO2 + NADH + H+ (R10221, EC 1.1.1.343). Catalysed by 6-phosphogluconate dehydrogenase: gnd.

[Pentose phosphate pathway (Pentose phosphate cycle) (module M00004, partly present)]
(1) beta-D-Glucose 6-phosphate => D-Glucono-1,5-lactone 6-phosphate. Reaction R02736 (zwf), as in step 1 of module M00006. Alternatively: Reaction R10907 (zwf), as in step 1 of module M00006.
(2) D-Glucono-1,5-lactone 6-phosphate => 6-Phospho-D-gluconate. Reaction R02035 (SPN994038_13060), as in step 2 of module M00006.
(3) 6-Phospho-D-gluconate => D-Ribulose 5-phosphate. Reaction R01528 (gnd), as in step 3 of module M00006. Alternatively: Reaction R10221 (gnd), as in step 3 of module M00006.
(4) D-Ribulose 5-phosphate <=> D-Xylulose 5-phosphate (R01529, EC 5.1.3.1). Catalysed by ribulose-phosphate 3-epimerase: rpe (SPN994038_17340).
(5) From the product of step 3: D-Ribulose 5-phosphate <=> D-Ribose 5-phosphate. D-Ribose 5-phosphate <=> D-Ribulose 5-phosphate (R01056, EC 5.3.1.6). Catalysed by ribose 5-phosphate isomerase A: rpiA (SPN994038_07320).
(6) D-Ribose 5-phosphate + D-Xylulose 5-phosphate <=> Sedoheptulose 7-phosphate + D-Glyceraldehyde 3-phosphate. Sedoheptulose 7-phosphate + D-Glyceraldehyde 3-phosphate <=> D-Ribose 5-phosphate + D-Xylulose 5-phosphate (R01641, EC 2.2.1.1). Catalysed by transketolase: SPN994038_09460, SPN994038_09470, SPN994038_14050, tkt (SPN994038_17800), SPN994038_18720, SPN994038_18730.
(7) Sedoheptulose 7-phosphate + D-Glyceraldehyde 3-phosphate <=> D-Erythrose 4-phosphate + D-Fructose 6-phosphate. Reaction R08575. No gene is listed for this step.
(8) D-Erythrose 4-phosphate + D-Xylulose 5-phosphate <=> D-Fructose 6-phosphate + D-Glyceraldehyde 3-phosphate. D-Fructose 6-phosphate + D-Glyceraldehyde 3-phosphate <=> D-Erythrose 4-phosphate + D-Xylulose 5-phosphate (R01067, EC 2.2.1.1). Catalysed by transketolase: SPN994038_09460, SPN994038_09470, SPN994038_14050, tkt, SPN994038_18720, SPN994038_18730.
(9) D-Fructose 6-phosphate <=> alpha-D-Glucose 6-phosphate. alpha-D-Glucose 6-phosphate <=> D-Fructose 6-phosphate (R13199, EC 5.3.1.9). Catalysed by glucose-6-phosphate isomerase: pgi (SPN994038_18190).
(10) alpha-D-Glucose 6-phosphate <=> beta-D-Glucose 6-phosphate (R02739, EC 5.3.1.9). Catalysed by glucose-6-phosphate isomerase: pgi.

[Formaldehyde assimilation, ribulose monophosphate pathway (module M00345, partly present)]
(1) D-Ribulose 5-phosphate + Formaldehyde <=> D-arabino-Hex-3-ulose 6-phosphate. Reaction R05338. No gene is listed for this step.
(2) D-arabino-Hex-3-ulose 6-phosphate <=> D-Fructose 6-phosphate. Reaction R05339. No gene is listed for this step.
(3) D-Fructose 6-phosphate => D-Fructose 1,6-bisphosphate. ATP + D-Fructose 6-phosphate <=> ADP + D-Fructose 1,6-bisphosphate (R00756, EC 2.7.1.11). Catalysed by 6-phosphofructokinase 1: pfk (SPN994038_07930).
(4) D-Fructose 1,6-bisphosphate <=> D-Glyceraldehyde 3-phosphate. D-Fructose 1,6-bisphosphate <=> Glycerone phosphate + D-Glyceraldehyde 3-phosphate (R01068, EC 4.1.2.13). Catalysed by fructose-bisphosphate aldolase, class II: fba (SPN994038_05430).

[Further reactions]
  2-Dehydro-3-deoxy-6-phospho-D-gluconate <=> D-Glyceraldehyde 3-phosphate + Pyruvate (R05605, EC 4.1.2.14). Catalysed by 2-dehydro-3-deoxyphosphogluconate aldolase / (4S)-4-hydroxy-2-oxoglutarate aldolase: kgdA (SPN994038_03220).
  D-Ribose 5-phosphate <=> 5-Phospho-alpha-D-ribose 1-diphosphate. ATP + D-Ribose 5-phosphate <=> AMP + 5-Phospho-alpha-D-ribose 1-diphosphate (R01049, EC 2.7.6.1). Catalysed by ribose-phosphate pyrophosphokinase: prsA1 (SPN994038_00730), prsA2 (SPN994038_09930).
  2-Dehydro-3-deoxy-D-gluconate => 2-Dehydro-3-deoxy-6-phospho-D-gluconate. ATP + 2-Dehydro-3-deoxy-D-gluconate <=> ADP + 2-Dehydro-3-deoxy-6-phospho-D-gluconate (R01541, EC 2.7.1.45). Catalysed by 2-dehydro-3-deoxygluconokinase: SPN994038_03230.
  D-Glyceraldehyde 3-phosphate => 3-Phospho-D-glycerate. D-Glyceraldehyde 3-phosphate + NADP+ + H2O <=> 3-Phospho-D-glycerate + NADPH + H+ (R01058, EC 1.2.1.9). Catalysed by glyceraldehyde-3-phosphate dehydrogenase (NADP+): gapN (SPN994038_10140).
  alpha-D-Glucose 6-phosphate <=> beta-D-Fructose 6-phosphate (R02740, EC 5.3.1.9). Catalysed by glucose-6-phosphate isomerase: pgi.
  alpha-D-Ribose 1-phosphate <=> D-Ribose 5-phosphate (R01057, EC 5.4.2.2, 5.4.2.7). Catalysed by phosphoglucomutase: pgm (SPN994038_03560), pgmA (SPN994038_12990); phosphopentomutase: deoB (SPN994038_07330).
  2-Deoxy-D-ribose 1-phosphate <=> 2-Deoxy-D-ribose 5-phosphate (R02749, EC 5.4.2.7). Catalysed by phosphopentomutase: deoB.
  2-Deoxy-D-ribose 5-phosphate <=> D-Glyceraldehyde 3-phosphate. 2-Deoxy-D-ribose 5-phosphate <=> D-Glyceraldehyde 3-phosphate + Acetaldehyde (R01066, EC 4.1.2.4). Catalysed by deoxyribose-phosphate aldolase: deoC (SPN994038_07440).

[Modules complete in this genome]
  PRPP biosynthesis, ribose-5P => PRPP (M00005)
  Pentose phosphate pathway, oxidative phase, glucose-6P => ribulose-5P (M00006)
